Sphingolipid metabolism in Homo sapiens
Subsystem of TK_10_Zielinski_2017_core (PhysiCelldFBA/dfba_sbml_models), a genome-scale metabolic model of Homo sapiens. It holds 5 reactions and 5 genes.
The model file names no subsystems; reactions are grouped by the subsystem or pathway that their identifiers have in BiGG, VMH, KEGG or MetaCyc, so a group may be only a fragment of its pathway.

reaction | equation | compartment | EC | gene rule | PMID
SERPT: serine C-palmitoyltransferase | H+ + Palmitoyl-CoA (n-C16:0CoA) + L-Serine → 3-Dehydrosphinganine + CO2 + CoA | cytosol | 2.3.1.50 | SPTLC1 and SPTLC2 | -
3DSPHR: 3-Dehydrosphinganine reductase | 3-Dehydrosphinganine + H+ + NADH → NAD+ + Sphinganine | cytosol | 1.1.1.102 | KDSR | -
DSAT: dihydrosphingosine N-acyltransferase | R total Coenzyme A + Sphinganine → CoA + dihydroceramide (homo sapiens) + H+ | cytosol | - | - | -
DHCRD1: dihydroceramide desaturase | dihydroceramide (homo sapiens) + NAD+ → ceramide (homo sapiens) + H+ + NADH | cytosol | - | DEGS1 or DEGS1 | -
SMS: Sphingomyelin synthase (homo sapiens) | ceramide (homo sapiens) + Phosphatidylcholine (homo sapiens) → diacylglycerol (homo sapiens) + sphingomyelin (homo sapiens) | cytosol | - | SGMS1 | -